# Aminoacyl-tRNA biosynthesis - Zymomonas mobilis subsp. mobilis ZM4
KEGG pathway zmo00970
Organism: Zymomonas mobilis subsp. mobilis ZM4 (Prokaryotes > Bacteria > Alphaproteobacteria > Zymomonas)
Projected from a reference pathway through KEGG orthologs, so not all of it need apply to this organism.
Class: Genetic Information Processing > Translation

Reactions
* L-Asparaginyl-tRNA(Asn) => L-Aspartyl-tRNA(Asn). L-Asparaginyl-tRNA(Asn) + L-Glutamate + Orthophosphate + ADP <=> L-Aspartyl-tRNA(Asn) + L-Glutamine + ATP + H2O (R04212, EC 6.3.5.6). Catalysed by aspartyl-tRNA(Asn)/glutamyl-tRNA(Gln) amidotransferase subunit A: ZMO0783; aspartyl-tRNA(Asn)/glutamyl-tRNA(Gln) amidotransferase subunit B: ZMO0782; aspartyl-tRNA(Asn)/glutamyl-tRNA(Gln) amidotransferase subunit C: ZMO0784.
* Glutaminyl-tRNA => L-Glutamyl-tRNA(Gln). Glutaminyl-tRNA + L-Glutamate + Orthophosphate + ADP <=> L-Glutamyl-tRNA(Gln) + L-Glutamine + ATP + H2O (R03905, EC 6.3.5.7). Catalysed by aspartyl-tRNA(Asn)/glutamyl-tRNA(Gln) amidotransferase subunit A: ZMO0783; aspartyl-tRNA(Asn)/glutamyl-tRNA(Gln) amidotransferase subunit B: ZMO0782; aspartyl-tRNA(Asn)/glutamyl-tRNA(Gln) amidotransferase subunit C: ZMO0784.
* L-Glutamate => L-Glutamyl-tRNA(Glu). tRNA(Glu) + L-Glutamate + ATP <=> L-Glutamyl-tRNA(Glu) + Diphosphate + AMP (R05578, EC 6.1.1.17). Catalysed by glutamyl-tRNA synthetase: ZMO0900, ZMO1964.

Other genes on the map
* ZMOt041: tRNA-Ala [K14218]
* ZMOt038: tRNA-Ala [K14218]
* ZMOt044: tRNA-Ala [K14218]
* ZMOt047: tRNA-Ala [K14218]
* ZMOt042: tRNA-Ala [K14218]
* ZMOt023: tRNA-Arg [K14219]
* ZMOt016: tRNA-Arg [K14219]
* ZMOt012: tRNA-Arg [K14219]
* ZMOt049: tRNA-Arg [K14219]
* ZMOt031: tRNA-Asn [K14220]
* ZMOt007: tRNA-Asp [K14221]
* ZMOt001: tRNA-Cys [K14222]
* ZMOt006: tRNA-Gln [K14223]
* ZMOt017: tRNA-Gln [K14223]
* ZMOt018: tRNA-Gln [K14223]
* ZMOt002: tRNA-Glu [K14224]
* ZMOt030: tRNA-Glu [K14224]
* ZMOt050: tRNA-Gly [K14225]
* ZMOt020: tRNA-Gly [K14225]
* ZMOt027: tRNA-Gly [K14225]
* ZMOt029: tRNA-His [K14226]
* ZMOt039: tRNA-Ile [K14227]
* ZMOt045: tRNA-Ile [K14227]
* ZMOt048: tRNA-Ile [K14227]
* ZMOt010: tRNA-Leu [K14228]
* ZMOt019: tRNA-Leu [K14228]
* ZMOt025: tRNA-Leu [K14228]
* ZMOt026: tRNA-Leu [K14228]
* ZMOt036: tRNA-Lys [K14229]
* ZMOt040: tRNA-Lys [K14229]
* ZMOt028: tRNA-Met [K14230]
* ZMOt037: tRNA-Met [K14230]
* ZMOt043: tRNA-Met [K14230]
* ZMOt046: tRNA-Met [K14230]
* ZMOt024: tRNA-Met [K14230]
* ZMOt021: tRNA-Phe [K14231]
* ZMOt004: tRNA-Pro [K14232]
* ZMOt034: tRNA-Pro [K14232]
* ZMOt051: tRNA-Pro [K14232]
* ZMOt035: tRNA-Ser [K14233]
* ZMOt009: tRNA-Ser [K14233]
* ZMOt014: tRNA-Ser [K14233]
* ZMOt008: tRNA-Ser [K14233]
* ZMOt022: tRNA-Thr [K14234]
* ZMOt015: tRNA-Thr [K14234]
* ZMOt033: tRNA-Thr [K14234]
* ZMOt013: tRNA-Trp [K14235]
* ZMOt003: tRNA-Tyr [K14236]
* ZMOt032: tRNA-Val [K14237]
* ZMOt005: tRNA-Val [K14237]
* ZMOt011: tRNA-Val [K14237]

Compounds on the reference map, across all species
L-Glutamate; Glycine; L-Alanine; L-Lysine; L-Aspartate; L-Arginine; L-Glutamine; L-Serine; L-Methionine; L-Tryptophan; L-Phenylalanine; L-Tyrosine; L-Cysteine; Tetrahydrofolate; L-Leucine; L-Histidine; L-Proline; L-Asparagine; L-Valine; L-Threonine; 10-Formyltetrahydrofolate; L-Isoleucine; L-Alanyl-tRNA; O-Phospho-L-serine; L-Lysyl-tRNA; L-Leucyl-tRNA; L-Arginyl-tRNA(Arg); Glutaminyl-tRNA; Glycyl-tRNA(Gly); L-Methionyl-tRNA; L-Seryl-tRNA(Ser); L-Valyl-tRNA(Val); L-Prolyl-tRNA(Pro); L-Tyrosyl-tRNA(Tyr); L-Aspartyl-tRNA(Asp); L-Glutamyl-tRNA(Glu); L-Histidyl-tRNA(His); L-Threonyl-tRNA(Thr); L-Cysteinyl-tRNA(Cys); L-Isoleucyl-tRNA(Ile); N-Formylmethionyl-tRNA; L-Asparaginyl-tRNA(Asn); L-Phenylalanyl-tRNA(Phe); L-Tryptophanyl-tRNA(Trp); L-Glutamyl-tRNA(Gln); L-Aspartyl-tRNA(Asn); L-Seryl-tRNA(Sec); L-Selenocysteinyl-tRNA(Sec); L-Pyrrolysine; O-Phosphoseryl-tRNA(Sec); O-Phosphoseryl-tRNA(Cys); L-Pyrrolysyl-tRNA(Pyl)

Related pathways
* Alanine, aspartate and glutamate metabolism; Glycine, serine and threonine metabolism; Cysteine and methionine metabolism; Valine, leucine and isoleucine biosynthesis; Lysine biosynthesis; Arginine and proline metabolism; Histidine metabolism; Tryptophan metabolism; Phenylalanine, tyrosine and tryptophan biosynthesis
